AGORA2 Enterobacter aerogenes EA1509E: Histidine metabolism
Organism: Enterobacter aerogenes EA1509E
19 reactions and 37 genes.

1. ATP phosphoribosyltransferase (ATPPRT), EC 2.4.2.17
   ATP + 5-Phospho-alpha-D-ribose 1-diphosphate → Diphosphate + 1-(5-Phosphoribosyl)-ATP  (cytosol)
   Genes: 935296.3.556_1.peg
   MetaNetX MNXR68424

2. phosphoribosyl-ATP pyrophosphatase (PRATPP), EC 3.6.1.31
   Water + 1-(5-Phosphoribosyl)-ATP → proton + Diphosphate + 1-(5-Phosphoribosyl)-AMP  (cytosol)
   Genes: 935296.3.549_5_4.peg
   MetaNetX MNXR4426

3. phosphoribosyl-AMP cyclohydrolase (PRAMPC), EC 3.5.4.19
   Water + 1-(5-Phosphoribosyl)-AMP → 1-(5-Phosphoribosyl)-5-[(5-phosphoribosylamino)methylideneamino]imidazole-4-carboxamide  (cytosol)
   Genes: 935296.3.549_5_4.peg
   MetaNetX MNXR4424

4. 1-(5-phosphoribosyl)-5-[(5-phosphoribosylamino)methylideneamino)imidazole-4-carboxamide isomerase (PRMICI), EC 5.3.1.16
   1-(5-Phosphoribosyl)-5-[(5-phosphoribosylamino)methylideneamino]imidazole-4-carboxamide ⇌ 5-[(5-phospho-1-deoxyribulos-1-ylamino)methylideneamino]-1-(5-phosphoribosyl)imidazole-4-carboxamide  (cytosol)
   Genes: 935296.3.551_6.peg
   MetaNetX MNXR4439

5. Imidazole-glycerol-3-phosphate synthase (IG3PS), EC 2.4.2.-
   L-glutamine + 5-[(5-phospho-1-deoxyribulos-1-ylamino)methylideneamino]-1-(5-phosphoribosyl)imidazole-4-carboxamide → 5-Amino-1-(5-Phospho-D-ribosyl)imidazole-4-carboxamide + D-erythro-1-(Imidazol-4-yl)glycerol 3-phosphate + L-glutamate + proton  (cytosol)
   Genes: 935296.3.552_7.peg
   MetaNetX MNXR31741

6. imidazoleglycerol-phosphate dehydratase (IGPDH), EC 4.2.1.19
   D-erythro-1-(Imidazol-4-yl)glycerol 3-phosphate → Water + 3-(Imidazol-4-yl)-2-oxopropyl phosphate  (cytosol)
   Genes: 935296.3.553_11_8.peg
   MetaNetX MNXR3090

7. Histidinol-phosphate aminotransferase (EC 2.6.1.9) (HSTPTr)
   2-Oxoglutarate + L-Histidinol phosphate ⇌ L-glutamate + 3-(Imidazol-4-yl)-2-oxopropyl phosphate  (cytosol)
   Genes: 935296.3.554_9.peg
   MetaNetX MNXR31722

8. histidinol-phosphatase (HISTP), EC 3.1.3.15
   Water + L-Histidinol phosphate → L-Histidinol + hydrogenphosphate  (cytosol)
   Genes: 935296.3.553_11_8.peg
   MetaNetX MNXR2969

9. histidinol dehydrogenase (HISTD), EC 1.1.1.23
   Water + L-Histidinol + 2 Nicotinamide adenine dinucleotide → 3 proton + L-histidine + 2 Nicotinamide adenine dinucleotide - reduced  (cytosol)
   Genes: 935296.3.4111_15.peg or 935296.3.555_15.peg
   MetaNetX MNXR2968

10. Histidase (HISD), EC 4.3.1.3
   L-histidine → Ammonium + Urocanate  (cytosol)
   Genes: hutH or EAEROS_RS12000
   MetaNetX MNXR83116

11. Urocanase (URCN), EC 4.2.1.49
   Water + Urocanate → 4-Imidazolone-5-propanoate  (cytosol)
   Genes: hutU or EAEROS_RS12005
   KEGG R02914; MetaNetX MNXR105150

12. Imidazolonepropionase (IZPN), EC 3.5.2.7
   4-Imidazolone-5-propanoate + Water → N-Formimidoyl-L-glutamate + proton  (cytosol)
   Genes: (EAEROS_RS12020 or WP_032705590.1) or (I6L72_RS11895 or EAEROS_RS06570)
   Rhea 23663; KEGG R02288; MetaNetX MNXR100896

13. formimidoylglutamase (FGLU), EC 3.5.3.8
   N-Formimidoyl-L-glutamate + Water + proton → Formamide + L-glutamate  (cytosol)
   Genes: EAEROS_RS12015 or EAEROS_RS18090
   MetaNetX MNXR33152

14. Glutamate Formimidoyltransferase (GluForTx), EC 2.1.2.5, 4.3.1.4
   N-Formimidoyl-L-glutamate + proton + 5,6,7,8-Tetrahydrofolate → 5-Formiminotetrahydrofolate + L-glutamate  (cytosol)
   Rhea 15100; KEGG R02287; MetaNetX MNXR100281

15. Histidine Decarboxylase (HISDC), EC 4.1.1.22, 4.1.1.28
   proton + L-histidine → Carbon dioxide + Histamine  (cytosol)
   Genes: (I6L72_RS19630 or EAEROS_RS23645) or (EAEROS_RS18800 or ppc)
   Rhea 20843; KEGG R01167; MetaNetX MNXR100581

16. L-histidinol:NAD+ oxidoreductase (HISTDOX)
   L-Histidinol + Nicotinamide adenine dinucleotide ⇌ proton + L-Histidinal + Nicotinamide adenine dinucleotide - reduced  (cytosol)
   Genes: (EAEROS_RS02935 or WP_015369260.1 or WP_015365823.1) or (WP_015369260.1 or EAEROS_RS02935 or WP_015365823.1)
   MetaNetX MNXR58251

17. L-histidinal:NAD+ oxidoreductase (HISTLOX)
   Water + L-Histidinal + Nicotinamide adenine dinucleotide → 2 proton + L-histidine + Nicotinamide adenine dinucleotide - reduced  (cytosol)
   Genes: (WP_015369260.1 or EAEROS_RS02935 or WP_015365823.1) or (EAEROS_RS02935 or WP_015369260.1 or WP_015365823.1)
   MetaNetX MNXR59227

18. Imidazole Acetaldeyde Dehydrogenase (IMACTD), EC 1.2.1.3
   Water + imidazole-4-acetaldehyde + Nicotinamide adenine dinucleotide → 2 proton + imidazol-4-ylacetate + Nicotinamide adenine dinucleotide - reduced  (cytosol)
   Genes: EAEROS_RS13055 or EAEROS_RS22835 or I6L72_RS20460 or gapA or EAEROS_RS23215 or WP_015367822.1 or WP_015369755.1 or EAEROS_RS24880 or EAEROS_RS08700 or WP_015370094.1
   Rhea 31062; KEGG R04065; MetaNetX MNXR95745

19. N-Formyl-L-aspartate amidohydrolase (NFASPAH)
   Water + N-Formyl-L-aspartate ⇌ L-aspartate + Formate  (cytosol)
   Genes: EAEROS_RS04845 or I6L72_RS08450

Genes: 935296.3.556_1.peg, EAEROS_RS12015, EAEROS_RS18090, hutH, EAEROS_RS12000, I6L72_RS19630, EAEROS_RS23645, EAEROS_RS18800, ppc, 935296.3.4111_15.peg, 935296.3.555_15.peg, EAEROS_RS02935, WP_015369260.1, WP_015365823.1, 935296.3.553_11_8.peg, 935296.3.554_9.peg, 935296.3.552_7.peg, EAEROS_RS13055, EAEROS_RS22835, I6L72_RS20460, gapA, EAEROS_RS23215, WP_015367822.1, WP_015369755.1, EAEROS_RS24880, EAEROS_RS08700, WP_015370094.1, EAEROS_RS12020, WP_032705590.1, I6L72_RS11895, EAEROS_RS06570, EAEROS_RS04845, I6L72_RS08450, 935296.3.549_5_4.peg, 935296.3.551_6.peg, hutU, EAEROS_RS12005